Path2Models BMID000000140524: Biosynthesis of unsaturated fatty acids
Organism: Chitinophaga pinensis (strain ATCC 43595 / DSM 2588 / NCIB 11800 / UQM 2034)
9 reactions and 35 genes.
The model assigns no subsystems; reactions are grouped by the KEGG pathway of their KEGG reaction, so a group may be only a fragment of its pathway. Arrows are two-way because the pipeline did not curate directions.

1. R07765, EC 1.3.1.93
   H(+) + NADH(2-) + (2E)-Octadecenoyl-[acp] <=> Octadecanoyl-[acyl-carrier protein] + NAD(+)  (intracellular)
   Genes: Cpin_6892 or Cpin_7295
   KEGG R07765

2. Acyl-[acyl-carrier-protein],hydrogen-donor:oxygen oxidoreductase, EC 1.14.19.2
   Oleoyl-[acyl-carrier protein] + 2 H2O + an oxidized electron acceptor <=> Octadecanoyl-[acyl-carrier protein] + AH2 + dioxygen  (intracellular)
   Genes: Cpin_2985 or Cpin_3312 or Cpin_4048 or Cpin_4336
   KEGG R03370

3. Linoleoyl-CoA, hydrogen-donor:oxygen oxidoreductase, EC 1.14.19.3
   2 H2O + gamma-linolenoyl-CoA(4-) + an oxidized electron acceptor <=> AH2 + dioxygen + linoleoyl-CoA(4-)  (intracellular)
   Genes: MetaCyc_GHYR_5760_MONOMER
   KEGG R03814

4. steroyl-CoA,hydrogen-donor:oxygen oxidoreductase, EC 1.14.19.1
   2 H(+) + 2 ferrocytochrome b5 + stearoyl-CoA(4-) + dioxygen <=> 2 ferricytochrome b5 + 2 H2O + oleoyl-CoA(4-)  (intracellular)
   Genes: Cpin_2985 or Cpin_3312 or Cpin_4048 or Cpin_4336 or MetaCyc_GHYR_159_MONOMER or MetaCyc_GHYR_2657_MONOMER or MetaCyc_GHYR_3051_MONOMER or MetaCyc_GHYR_4124_MONOMER or MetaCyc_GHYR_4412_MONOMER or MetaCyc_GHYR_5504_MONOMER or MetaCyc_GHYR_5759_MONOMER or MetaCyc_GHYR_5951_MONOMER or MetaCyc_GHYR_3381_MONOMER
   KEGG R02222

5. R07764, EC 4.2.1.134
   H2O + (2E)-Octadecenoyl-[acp] <=> 3-Hydroxyoctadecanoyl-[acp]  (intracellular)
   Genes: Cpin_1871 or Cpin_5031
   KEGG R07764

6. R07763, EC 1.1.1.100
   H(+) + 3-Oxostearoyl-[acp] + NADPH <=> 3-Hydroxyoctadecanoyl-[acp] + NADP(+)  (intracellular)
   Genes: Cpin_0127 or Cpin_0128 or Cpin_0870 or Cpin_1337 or Cpin_1462 or Cpin_1854 or Cpin_1993 or Cpin_2887 or Cpin_4101 or Cpin_4301 or Cpin_4563
   KEGG R07763

7. R07759, EC 1.1.1.-, 1.1.1.211, 1.1.1.330
   H(+) + 3-oxooctadecanoyl-CoA(4-) + NADPH <=> 3-hydroxyoctadecanoyl-CoA(4-) + NADP(+)  (intracellular)
   Genes: Cpin_0127 or Cpin_0128 or Cpin_0870 or Cpin_1337 or Cpin_1462 or Cpin_1854 or Cpin_1993 or Cpin_2887 or Cpin_4101 or Cpin_4301 or Cpin_4563
   KEGG R07759

8. R07762, EC 2.3.1.179, 2.3.1.199, 2.3.1.41
   CO(2) + 3-Oxostearoyl-[acp] + holo-[acyl-carrier protein] <=> carboxyacetyl-[acyl-carrier protein] + palmitoyl-[acyl-carrier protein]  (intracellular)
   Genes: Cpin_0157 or Cpin_0362 or Cpin_1855 or Cpin_1861 or Cpin_6844
   KEGG R07762

9. Palmitoyl-CoA hydrolase, EC 3.1.2.2, 3.1.2.22
   H2O + palmitoyl-CoA <=> H(+) + palmitate + CoA  (intracellular)
   Genes: Cpin_1114
   KEGG R01274

Genes: Cpin_6892, Cpin_7295, Cpin_1871, Cpin_5031, Cpin_0157, Cpin_0362, Cpin_1855, Cpin_1861, Cpin_6844, Cpin_0127, Cpin_0128, Cpin_0870, Cpin_1337, Cpin_1462, Cpin_1854, Cpin_1993, Cpin_2887, Cpin_4101, Cpin_4301, Cpin_4563, Cpin_2985, Cpin_3312, Cpin_4048, Cpin_4336, MetaCyc_GHYR_159_MONOMER, MetaCyc_GHYR_2657_MONOMER, MetaCyc_GHYR_3051_MONOMER, MetaCyc_GHYR_4124_MONOMER, MetaCyc_GHYR_4412_MONOMER, MetaCyc_GHYR_5504_MONOMER, MetaCyc_GHYR_5759_MONOMER, MetaCyc_GHYR_5951_MONOMER, MetaCyc_GHYR_3381_MONOMER, Cpin_1114, MetaCyc_GHYR_5760_MONOMER